1124 (emmaatlls/git_repository_emma): Tyrosine metabolism
Organism: an organism or community that the file does not name
6 reactions and 3 genes.
The model file names no subsystems; reactions are grouped by the subsystem or pathway that their identifiers have in BiGG, VMH, KEGG or MetaCyc, so a group may be only a fragment of its pathway.

- 3-(4-Hydroxyphenyl)pyruvate + O2 → CO2 + Homogentisate in the cytosol. 4 Hydroxyphenylpyruvateoxygen oxidoreductase (EC 1.13.11.27), encoded by NDLJNA_02527. Rhea 16189, 16190; KEGG R02521; MetaNetX MNXR94843.
- Homogentisate + O2 → 4 Maleylacetoacetate + H+ in the cytosol. Homogentisateoxygen 1 2 oxidoreductase  decyclizing (EC 1.13.11.5), no gene assigned. Rhea 15449, 15450; KEGG R02519; MetaNetX MNXR100628.
- 4 Maleylacetoacetate → 4 Fumarylacetoacetate in the cytosol. Maleylacetoacetate isomerase (EC 5.2.1.2), no gene assigned. Rhea 14817, 14818; KEGG R03181; MetaNetX MNXR101325.
- 4 Fumarylacetoacetate + H2O → Acetoacetate + Fumarate + H+ in the cytosol. Fumarylacetoacetase (EC 3.7.1.2), encoded by NDLJNA_00270. Rhea 10244, 10245; KEGG R01364; MetaNetX MNXR99706.
- 2-Hydroxyhepta-2-4-dienedioate ⇌ 2-Oxohept-3-ene-1,7-dioate in the cytosol. 2-hydroxyhepta-2,4-diene-1,7-dioate isomerase, encoded by NDLJNA_02763. MetaNetX MNXR143163.
- 2-Oxohept-3-ene-1,7-dioate + H2O → 2,4-Dihydroxyhept-2-enedioate in the cytosol. 2-oxo-hept-3-ene-1,7-dioate hydratase (EC 4.2.1.-), no gene assigned. KEGG R04132; MetaNetX MNXR143260.

Genes: NDLJNA_02527, NDLJNA_00270, NDLJNA_02763